AGORA2 Streptococcus agalactiae GB00020: genome-scale metabolic model of Streptococcus agalactiae GB00020 (version 2.01)
AGORA2 reconstructs the metabolism of human-associated microbes: drafts from KBase/ModelSEED refined with the DEMETER pipeline (Heinken et al. 2023, PMID 36658342).

The model has 2213 reactions, 1989 metabolites and 893 genes. Metabolites by compartment: cytosol 1522, extracellular space 467.

Subsystems (reactions, genes):
- Exchange/demand reaction: 481, 122
- Transport, extracellular: 474, 127
- Drug metabolism: 174, 3
- Glycerophospholipid metabolism: 132, 42
- Fatty acid synthesis: 120, 9
- Nucleotide interconversion: 70, 51
- Cell wall biosynthesis: 60, 33
- Glycolysis/gluconeogenesis: 34, 46
- Folate metabolism: 29, 28
- Xenobiotics metabolism: 27, 22
- Methionine and cysteine metabolism: 24, 31
- Pyruvate metabolism: 23, 37
- Pyrimidine synthesis: 22, 20
- Ubiquinone and other terpenoid-quinone biosynthesis: 20, 2
- Pentose phosphate pathway: 19, 35
- Pentose and glucuronate interconversions: 19, 24
- Aminosugar metabolism: 19, 29
- Starch and sucrose metabolism: 19, 12
- Arginine and proline metabolism: 18, 28
- Peptide metabolism: 18, 3
- Glycine, serine, alanine, and threonine metabolism: 17, 18
- Fructose and mannose metabolism: 16, 24
- Flavonoid, isoflavonoid, and polyphenol metabolism: 16, 12
- Purine catabolism: 14, 17
- NAD metabolism: 14, 17
- Vitamin B2 metabolism: 13, 15
- Histidine metabolism: 13, 6
- Reactions with no subsystem: 13, 18
- Pyrimidine catabolism: 12, 13
- Valine, leucine, and isoleucine metabolism: 12, 6
- Phenylalanine metabolism: 12, 15
- Fatty acid oxidation: 11, 11
- Purine synthesis: 11, 11
- CoA synthesis: 10, 11
- Propanoate metabolism: 10, 17
- Vitamin B12 metabolism: 10, 0
- Thiamine metabolism: 10, 17
- Galactose metabolism: 9, 10
- Miscellaneous: 9, 12
- Alanine and aspartate metabolism: 8, 8
- Terpenoid backbone biosynthesis: 8, 6
- Vitamin B6 metabolism: 7, 7
- Beta-alanine metabolism: 7, 11
- Heme synthesis: 7, 1
- Squalene and cholesterol synthesis: 7, 14
- Tryptophan metabolism: 6, 6
- Lysine metabolism: 6, 6
- Glutamate metabolism: 6, 6
- Inositol phosphate metabolism: 6, 5
- Butanoate metabolism: 5, 10
- Sulfur metabolism: 5, 10
- Glutathione metabolism: 5, 7
- Urea cycle: 5, 6
- Nucleotide salvage pathway: 4, 8
- Nucleotide sugar metabolism: 4, 9
- Bile acid metabolism: 4, 6
- Tetrahydrobiopterin metabolism: 4, 4
- Cholesterol metabolism: 4, 3
- O-glycan degradation: 4, 1
- Glyoxylate and dicarboxylate metabolism: 4, 4
- Vitamin A metabolism: 4, 6
- Tyrosine metabolism: 3, 8
- Ascorbate and aldarate metabolism: 3, 5
- Geraniol degradation: 3, 5
- Fatty acid biosynthesis: 3, 1
- Zeatin biosynthesis: 2, 2
- Toluene degradation: 2, 2
- Aminobenzoate degradation: 2, 2
- Plant polysaccharide degradation: 2, 2
- N-glycan degradation: 2, 1
- Biotin metabolism: 2, 5
- Atrazine degradation: 2, 4
- C5-branched dibasic acid metabolism: 2, 4
- tRNA Charging: 2, 1
- Bile acid synthesis: 2, 4
- Lipopolysaccharide biosynthesis: 2, 3
- Histone phosphorylation: 2, 4
- Limonene and pinene degradation: 2, 2
- Unassigned: 2, 6
- Selenoamino acid metabolism: 2, 4
- ROS detoxification: 2, 2
- Taurine and hypotaurine metabolism: 2, 5
- Others: 2, 5
- Benzoate degradation: 1, 1
- Carbon fixation pathways in prokaryotes: 1, 1
- Steroid metabolism: 1, 1
- Sphingolipid metabolism: 1, 2
- Biosynthesis of siderophore group nonribosomal peptides: 1, 3
- Primary amine metabolism: 1, 3
- Citric acid cycle: 1, 2
- Cyanoamino acid metabolism: 1, 2
- Oxidative phosphorylation: 1, 2
- Lipoate metabolism: 1, 2
- CoA catabolism: 1, 1